Path2Models BMID000000142729: Biotin metabolism
Organism: Mycobacterium canettii CIPT 140070008
9 reactions and 10 genes.
The model assigns no subsystems; reactions are grouped by the KEGG pathway of their KEGG reaction, so a group may be only a fragment of its pathway. Arrows are two-way because the pipeline did not curate directions.

reaction | equation | compartment | EC | gene rule | PMID
Biotinyl-5'-AMP:apo-[carboxylase] ligase (AMP-forming) | H(+) + AMP + Holo-[carboxylase] ⇌ biotinyl-5'-AMP + Apo-[carboxylase] | intracellular | 6.3.4.10, 6.3.4.11, 6.3.4.15, 6.3.4.9 | BN43_60294 | -
biotin:CoA ligase (AMP-forming) | H(+) + ATP + biotin ⇌ diphosphate(3-) + biotinyl-5'-AMP | intracellular | 6.2.1.11, 6.3.4.10, 6.3.4.11, 6.3.4.15, 6.3.4.9 | BN43_60294 | -
dethiobiotin:sulfur sulfurtransferase | 2 H(+) + dethiobiotin(1-) + 2 S-adenosyl-L-methionine + 2 e(-) + a sulfur acceptor ⇌ biotin + 2 5'-deoxyadenosine + 2 L-methionine zwitterion | intracellular | 2.8.1.6 | BN43_30704 | -
7,8-Diaminononanoate:carbon-dioxide cyclo-ligase | 3 H(+) + dethiobiotin(1-) + ADP + phosphate ⇌ 7,8-diaminononanoate cation + CO(2) + ATP | intracellular | 6.3.3.3 | BN43_30699 | -
6-Carboxyhexanoyl-CoA:L-alanine C-carboxyhexanoyltransferase (decarboxylating) | H(+) + L-alanine zwitterion + pimeloyl-CoA(5-) ⇌ 8-amino-7-oxononanoic acid zwitterion + CoA + CO(2) | intracellular | 2.3.1.47 | BN43_10040 or BN43_30698 | -
S-Adenosyl-L-methionine:8-amino-7-oxononanoate aminotransferase | 8-amino-7-oxononanoic acid zwitterion + S-adenosyl-L-methionine ⇌ 7,8-diaminononanoate cation + S-adenosyl-4-methylthio-2-oxobutanoate | intracellular | 2.6.1.62 | BN43_30697 | -
RXN-11484.c | 8-amino-7-oxononanoic acid zwitterion + CO(2) + holo-[acyl-carrier protein] ⇌ Pimelyl-[acyl-carrier protein] + L-alanine zwitterion | intracellular | 2.3.1.47 | BN43_10040 or BN43_30698 | -
3-hydroxyglutaryl-[acp]-methyl-ester:NADP+ oxidoreductase | H(+) + NADPH + 3-Ketoglutaryl-[acp] methyl ester ⇌ NADP(+) + 3-Hydroxyglutaryl-[acp] methyl ester | intracellular | 1.1.1.100 | BN43_10274 or BN43_30450 or BN43_70171 or BN43_90057 | -
3-hydroxypimeloyl-[acp]-methyl-ester:NADP+ oxidoreductase | H(+) + NADPH + 3-Ketopimeloyl-[acp] methyl ester ⇌ NADP(+) + 3-Hydroxypimeloyl-[acp] methyl ester | intracellular | 1.1.1.100 | BN43_10274 or BN43_30450 or BN43_70171 or BN43_90057 | -

Genes: BN43_60294, BN43_30704, BN43_30699, BN43_30697, BN43_10040, BN43_30698, BN43_10274, BN43_30450, BN43_70171, BN43_90057